Transport, extracellular in Mus musculus (part 31 of 39)
Subsystem of Post-synaptic neuron GSMM (SchroederLabWSU/ecMMU1868-TPS), a genome-scale metabolic model of Mus musculus. It holds 6163 reactions and 291 genes.

4761. HMR 0388
   10Z,13Z,16Z,19Z-Docosatetraenoic Acid [extracellular] + 0.0127909 prot_A0A0A6YXB9 [cytoplasm] => 10Z,13Z,16Z,19Z-Docosatetraenoic Acid [cytoplasm]
   Genes: Fabp9

4762. HMR 0388
   10Z,13Z,16Z,19Z-Docosatetraenoic Acid [extracellular] + 2.28346 prot_Q5EBJ0 [cytoplasm] => 10Z,13Z,16Z,19Z-Docosatetraenoic Acid [cytoplasm]
   Genes: Fabp3

4763. HMR 0388
   10Z,13Z,16Z,19Z-Docosatetraenoic Acid [extracellular] + 3.59531 prot_Q3TN26 [cytoplasm] => 10Z,13Z,16Z,19Z-Docosatetraenoic Acid [cytoplasm]
   Genes: Slc27a1

4764. HMR 0388
   10Z,13Z,16Z,19Z-Docosatetraenoic Acid [extracellular] + 0.414515 prot_A0A0G2JFB7 [cytoplasm] => 10Z,13Z,16Z,19Z-Docosatetraenoic Acid [cytoplasm]
   Genes: Cd36

4765. HMR 0388
   10Z,13Z,16Z,19Z-Docosatetraenoic Acid [extracellular] + 12.4703 prot_O88561 [cytoplasm] => 10Z,13Z,16Z,19Z-Docosatetraenoic Acid [cytoplasm]
   Genes: Slc27a3

4766. HMR 0388
   10Z,13Z,16Z,19Z-Docosatetraenoic Acid [extracellular] + 0.00257774 prot_P55050 [cytoplasm] => 10Z,13Z,16Z,19Z-Docosatetraenoic Acid [cytoplasm]
   Genes: Fabp2

4767. HMR 0388
   10Z,13Z,16Z,19Z-Docosatetraenoic Acid [extracellular] + 0.135419 prot_P12710 [cytoplasm] => 10Z,13Z,16Z,19Z-Docosatetraenoic Acid [cytoplasm]
   Genes: Fabp1

4768. HMR 0388
   10Z,13Z,16Z,19Z-Docosatetraenoic Acid [extracellular] + 2.04319 prot_E9Q0H6 [cytoplasm] => 10Z,13Z,16Z,19Z-Docosatetraenoic Acid [cytoplasm]
   Genes: Fabp7

4769. HMR 0388
   10Z,13Z,16Z,19Z-Docosatetraenoic Acid [extracellular] + 18.9771 prot_Q3TLH6 [cytoplasm] => 10Z,13Z,16Z,19Z-Docosatetraenoic Acid [cytoplasm]
   Genes: Fabp5

4770. HMR 0392
   12Z,15Z,18Z,21Z-Tetracosatetraenoic Acid [extracellular] + 0.38213 prot_E9Q9W4 [cytoplasm] => 12Z,15Z,18Z,21Z-Tetracosatetraenoic Acid [cytoplasm]
   Genes: Slc27a6

4771. HMR 0395
   12Z,15Z,18Z,21Z-Tetracosatetraenoic Acid [cytoplasm] + Adenosine Triphosphate [cytoplasm] + Water [cytoplasm] + 24.6673 prot_Q8BPY1 [cytoplasm] => 12Z,15Z,18Z,21Z-Tetracosatetraenoic Acid [extracellular] + Adenosine Diphosphate [cytoplasm] + Proton [cytoplasm] + Orthophosphate [cytoplasm]
   Genes: Abca1

4772. HMR 0392
   12Z,15Z,18Z,21Z-Tetracosatetraenoic Acid [extracellular] + 0.389264 prot_Q91VE0 [cytoplasm] => 12Z,15Z,18Z,21Z-Tetracosatetraenoic Acid [cytoplasm]
   Genes: Slc27a4

4773. HMR 0392
   12Z,15Z,18Z,21Z-Tetracosatetraenoic Acid [extracellular] + 3.08841 prot_P51162 [cytoplasm] => 12Z,15Z,18Z,21Z-Tetracosatetraenoic Acid [cytoplasm]
   Genes: Fabp6

4774. HMR 0392
   12Z,15Z,18Z,21Z-Tetracosatetraenoic Acid [extracellular] + 0.097736 prot_Q542H7 [cytoplasm] => 12Z,15Z,18Z,21Z-Tetracosatetraenoic Acid [cytoplasm]
   Genes: Fabp4

4775. HMR 0392
   12Z,15Z,18Z,21Z-Tetracosatetraenoic Acid [extracellular] + 0.138513 prot_Q9DAK4 [cytoplasm] => 12Z,15Z,18Z,21Z-Tetracosatetraenoic Acid [cytoplasm]
   Genes: Fabp12

4776. HMR 0392
   12Z,15Z,18Z,21Z-Tetracosatetraenoic Acid [extracellular] + 0.0142657 prot_A0A0A6YXB9 [cytoplasm] => 12Z,15Z,18Z,21Z-Tetracosatetraenoic Acid [cytoplasm]
   Genes: Fabp9

4777. HMR 0392
   12Z,15Z,18Z,21Z-Tetracosatetraenoic Acid [extracellular] + 3.61213 prot_Q5EBJ0 [cytoplasm] => 12Z,15Z,18Z,21Z-Tetracosatetraenoic Acid [cytoplasm]
   Genes: Fabp3

4778. HMR 0392
   12Z,15Z,18Z,21Z-Tetracosatetraenoic Acid [extracellular] + 4.65388 prot_Q3TN26 [cytoplasm] => 12Z,15Z,18Z,21Z-Tetracosatetraenoic Acid [cytoplasm]
   Genes: Slc27a1

4779. HMR 0392
   12Z,15Z,18Z,21Z-Tetracosatetraenoic Acid [extracellular] + 0.447316 prot_A0A0G2JFB7 [cytoplasm] => 12Z,15Z,18Z,21Z-Tetracosatetraenoic Acid [cytoplasm]
   Genes: Cd36

4780. HMR 0392
   12Z,15Z,18Z,21Z-Tetracosatetraenoic Acid [extracellular] + 13.8047 prot_O88561 [cytoplasm] => 12Z,15Z,18Z,21Z-Tetracosatetraenoic Acid [cytoplasm]
   Genes: Slc27a3

4781. HMR 0392
   12Z,15Z,18Z,21Z-Tetracosatetraenoic Acid [extracellular] + 0.00289305 prot_P55050 [cytoplasm] => 12Z,15Z,18Z,21Z-Tetracosatetraenoic Acid [cytoplasm]
   Genes: Fabp2

4782. HMR 0392
   12Z,15Z,18Z,21Z-Tetracosatetraenoic Acid [extracellular] + 0.145963 prot_P12710 [cytoplasm] => 12Z,15Z,18Z,21Z-Tetracosatetraenoic Acid [cytoplasm]
   Genes: Fabp1

4783. HMR 0392
   12Z,15Z,18Z,21Z-Tetracosatetraenoic Acid [extracellular] + 2.41866 prot_E9Q0H6 [cytoplasm] => 12Z,15Z,18Z,21Z-Tetracosatetraenoic Acid [cytoplasm]
   Genes: Fabp7

4784. HMR 0392
   12Z,15Z,18Z,21Z-Tetracosatetraenoic Acid [extracellular] + 19.8226 prot_Q3TLH6 [cytoplasm] => 12Z,15Z,18Z,21Z-Tetracosatetraenoic Acid [cytoplasm]
   Genes: Fabp5

4785. HMR 0419
   Adenosine Triphosphate [cytoplasm] + Water [cytoplasm] + 21.6383 prot_Q8BPY1 [cytoplasm] + 9Z,12Z,15Z,18Z-Tetracosatetraenoic Acid [cytoplasm] => Adenosine Diphosphate [cytoplasm] + Proton [cytoplasm] + Orthophosphate [cytoplasm] + 9Z,12Z,15Z,18Z-Tetracosatetraenoic Acid [extracellular]
   Genes: Abca1

4786. Fatty acid transport via diffusion
   9Z,12Z,15Z,18Z-Tetracosatetraenoic Acid [extracellular] => 9Z,12Z,15Z,18Z-Tetracosatetraenoic Acid [cytoplasm]
   MetaNetX MNXR104795

4787. Fatty acid transport via diffusion (reversible)
   9Z,12Z,15Z,18Z-Tetracosatetraenoic Acid [cytoplasm] => 9Z,12Z,15Z,18Z-Tetracosatetraenoic Acid [extracellular]
   MetaNetX MNXR104795

4788. HMR 0423
   Adenosine Triphosphate [cytoplasm] + Water [cytoplasm] + 17.612 prot_Q8BPY1 [cytoplasm] + 6Z,9Z,12Z,15Z,18Z-Tetracosapentaenoic Acid [cytoplasm] => Adenosine Diphosphate [cytoplasm] + Proton [cytoplasm] + Orthophosphate [cytoplasm] + 6Z,9Z,12Z,15Z,18Z-Tetracosapentaenoic Acid [extracellular]
   Genes: Abca1

4789. Fatty acid transport via diffusion
   6Z,9Z,12Z,15Z,18Z-Tetracosapentaenoic Acid [extracellular] => 6Z,9Z,12Z,15Z,18Z-Tetracosapentaenoic Acid [cytoplasm]
   MetaNetX MNXR104791

4790. Fatty acid transport via diffusion (reversible)
   6Z,9Z,12Z,15Z,18Z-Tetracosapentaenoic Acid [cytoplasm] => 6Z,9Z,12Z,15Z,18Z-Tetracosapentaenoic Acid [extracellular]
   MetaNetX MNXR104791

4791. HMR 0428
   11Z,14Z-Eicosadienoic Acid [extracellular] + 0.864397 prot_E9Q9W4 [cytoplasm] => 11Z,14Z-Eicosadienoic Acid [cytoplasm]
   Genes: Slc27a6

4792. HMR 0431
   11Z,14Z-Eicosadienoic Acid [cytoplasm] + Adenosine Triphosphate [cytoplasm] + Water [cytoplasm] + 42.5499 prot_Q8BPY1 [cytoplasm] => 11Z,14Z-Eicosadienoic Acid [extracellular] + Adenosine Diphosphate [cytoplasm] + Proton [cytoplasm] + Orthophosphate [cytoplasm]
   Genes: Abca1

4793. HMR 0428
   11Z,14Z-Eicosadienoic Acid [extracellular] + 1.10045 prot_Q91VE0 [cytoplasm] => 11Z,14Z-Eicosadienoic Acid [cytoplasm]
   Genes: Slc27a4

4794. HMR 0428
   11Z,14Z-Eicosadienoic Acid [extracellular] + 10.2992 prot_P51162 [cytoplasm] => 11Z,14Z-Eicosadienoic Acid [cytoplasm]
   Genes: Fabp6

4795. HMR 0428
   11Z,14Z-Eicosadienoic Acid [extracellular] + 0.257473 prot_Q542H7 [cytoplasm] => 11Z,14Z-Eicosadienoic Acid [cytoplasm]
   Genes: Fabp4

4796. HMR 0428
   11Z,14Z-Eicosadienoic Acid [extracellular] + 0.22271 prot_Q9DAK4 [cytoplasm] => 11Z,14Z-Eicosadienoic Acid [cytoplasm]
   Genes: Fabp12

4797. HMR 0428
   11Z,14Z-Eicosadienoic Acid [extracellular] + 0.0303715 prot_A0A0A6YXB9 [cytoplasm] => 11Z,14Z-Eicosadienoic Acid [cytoplasm]
   Genes: Fabp9

4798. HMR 0428
   11Z,14Z-Eicosadienoic Acid [extracellular] + 21.5292 prot_Q5EBJ0 [cytoplasm] => 11Z,14Z-Eicosadienoic Acid [cytoplasm]
   Genes: Fabp3

4799. HMR 0428
   11Z,14Z-Eicosadienoic Acid [extracellular] + 26.4009 prot_Q3TN26 [cytoplasm] => 11Z,14Z-Eicosadienoic Acid [cytoplasm]
   Genes: Slc27a1

4800. HMR 0428
   11Z,14Z-Eicosadienoic Acid [extracellular] + 0.985028 prot_A0A0G2JFB7 [cytoplasm] => 11Z,14Z-Eicosadienoic Acid [cytoplasm]
   Genes: Cd36

4801. HMR 0428
   11Z,14Z-Eicosadienoic Acid [extracellular] + 14.4359 prot_O88561 [cytoplasm] => 11Z,14Z-Eicosadienoic Acid [cytoplasm]
   Genes: Slc27a3

4802. HMR 0428
   11Z,14Z-Eicosadienoic Acid [extracellular] + 0.00679392 prot_P55050 [cytoplasm] => 11Z,14Z-Eicosadienoic Acid [cytoplasm]
   Genes: Fabp2

4803. HMR 0428
   11Z,14Z-Eicosadienoic Acid [extracellular] + 0.249667 prot_P12710 [cytoplasm] => 11Z,14Z-Eicosadienoic Acid [cytoplasm]
   Genes: Fabp1

4804. HMR 0428
   11Z,14Z-Eicosadienoic Acid [extracellular] + 15.0306 prot_E9Q0H6 [cytoplasm] => 11Z,14Z-Eicosadienoic Acid [cytoplasm]
   Genes: Fabp7

4805. HMR 0428
   11Z,14Z-Eicosadienoic Acid [extracellular] + 14.3519 prot_Q3TLH6 [cytoplasm] => 11Z,14Z-Eicosadienoic Acid [cytoplasm]
   Genes: Fabp5

4806. HMR 0432
   13Z,16Z-Docosadienoic Acid [extracellular] + 0.924271 prot_E9Q9W4 [cytoplasm] => 13Z,16Z-Docosadienoic Acid [cytoplasm]
   Genes: Slc27a6

4807. HMR 0435
   13Z,16Z-Docosadienoic Acid [cytoplasm] + Adenosine Triphosphate [cytoplasm] + Water [cytoplasm] + 41.5922 prot_Q8BPY1 [cytoplasm] => 13Z,16Z-Docosadienoic Acid [extracellular] + Adenosine Diphosphate [cytoplasm] + Proton [cytoplasm] + Orthophosphate [cytoplasm]
   Genes: Abca1

4808. HMR 0432
   13Z,16Z-Docosadienoic Acid [extracellular] + 1.18721 prot_Q91VE0 [cytoplasm] => 13Z,16Z-Docosadienoic Acid [cytoplasm]
   Genes: Slc27a4

4809. HMR 0432
   13Z,16Z-Docosadienoic Acid [extracellular] + 10.8198 prot_P51162 [cytoplasm] => 13Z,16Z-Docosadienoic Acid [cytoplasm]
   Genes: Fabp6

4810. HMR 0432
   13Z,16Z-Docosadienoic Acid [extracellular] + 0.286079 prot_Q542H7 [cytoplasm] => 13Z,16Z-Docosadienoic Acid [cytoplasm]
   Genes: Fabp4

4811. HMR 0432
   13Z,16Z-Docosadienoic Acid [extracellular] + 0.228523 prot_Q9DAK4 [cytoplasm] => 13Z,16Z-Docosadienoic Acid [cytoplasm]
   Genes: Fabp12

4812. HMR 0432
   13Z,16Z-Docosadienoic Acid [extracellular] + 0.0325625 prot_A0A0A6YXB9 [cytoplasm] => 13Z,16Z-Docosadienoic Acid [cytoplasm]
   Genes: Fabp9

4813. HMR 0432
   13Z,16Z-Docosadienoic Acid [extracellular] + 21.2076 prot_Q5EBJ0 [cytoplasm] => 13Z,16Z-Docosadienoic Acid [cytoplasm]
   Genes: Fabp3

4814. HMR 0432
   13Z,16Z-Docosadienoic Acid [extracellular] + 31.9744 prot_Q3TN26 [cytoplasm] => 13Z,16Z-Docosadienoic Acid [cytoplasm]
   Genes: Slc27a1

4815. HMR 0432
   13Z,16Z-Docosadienoic Acid [extracellular] + 1.04857 prot_A0A0G2JFB7 [cytoplasm] => 13Z,16Z-Docosadienoic Acid [cytoplasm]
   Genes: Cd36

4816. HMR 0432
   13Z,16Z-Docosadienoic Acid [extracellular] + 14.0672 prot_O88561 [cytoplasm] => 13Z,16Z-Docosadienoic Acid [cytoplasm]
   Genes: Slc27a3

4817. HMR 0432
   13Z,16Z-Docosadienoic Acid [extracellular] + 0.00726455 prot_P55050 [cytoplasm] => 13Z,16Z-Docosadienoic Acid [cytoplasm]
   Genes: Fabp2

4818. HMR 0432
   13Z,16Z-Docosadienoic Acid [extracellular] + 0.267221 prot_P12710 [cytoplasm] => 13Z,16Z-Docosadienoic Acid [cytoplasm]
   Genes: Fabp1

4819. HMR 0432
   13Z,16Z-Docosadienoic Acid [extracellular] + 14.9991 prot_E9Q0H6 [cytoplasm] => 13Z,16Z-Docosadienoic Acid [cytoplasm]
   Genes: Fabp7

4820. HMR 0432
   13Z,16Z-Docosadienoic Acid [extracellular] + 14.124 prot_Q3TLH6 [cytoplasm] => 13Z,16Z-Docosadienoic Acid [cytoplasm]
   Genes: Fabp5

4821. HMR 0436
   10Z,13Z,16Z-Docosatriynoic Acid [extracellular] + 0.559638 prot_E9Q9W4 [cytoplasm] => 10Z,13Z,16Z-Docosatriynoic Acid [cytoplasm]
   Genes: Slc27a6

4822. HMR 0439
   10Z,13Z,16Z-Docosatriynoic Acid [cytoplasm] + Adenosine Triphosphate [cytoplasm] + Water [cytoplasm] + 4.98752 prot_Q8BPY1 [cytoplasm] => 10Z,13Z,16Z-Docosatriynoic Acid [extracellular] + Adenosine Diphosphate [cytoplasm] + Proton [cytoplasm] + Orthophosphate [cytoplasm]
   Genes: Abca1

4823. HMR 0436
   10Z,13Z,16Z-Docosatriynoic Acid [extracellular] + 0.576596 prot_Q91VE0 [cytoplasm] => 10Z,13Z,16Z-Docosatriynoic Acid [cytoplasm]
   Genes: Slc27a4

4824. HMR 0436
   10Z,13Z,16Z-Docosatriynoic Acid [extracellular] + 0.115496 prot_P51162 [cytoplasm] => 10Z,13Z,16Z-Docosatriynoic Acid [cytoplasm]
   Genes: Fabp6

4825. HMR 0436
   10Z,13Z,16Z-Docosatriynoic Acid [extracellular] + 0.116804 prot_Q542H7 [cytoplasm] => 10Z,13Z,16Z-Docosatriynoic Acid [cytoplasm]
   Genes: Fabp4

4826. HMR 0436
   10Z,13Z,16Z-Docosatriynoic Acid [extracellular] + 0.117665 prot_Q9DAK4 [cytoplasm] => 10Z,13Z,16Z-Docosatriynoic Acid [cytoplasm]
   Genes: Fabp12

4827. HMR 0436
   10Z,13Z,16Z-Docosatriynoic Acid [extracellular] + 0.098163 prot_A0A0A6YXB9 [cytoplasm] => 10Z,13Z,16Z-Docosatriynoic Acid [cytoplasm]
   Genes: Fabp9

4828. HMR 0436
   10Z,13Z,16Z-Docosatriynoic Acid [extracellular] + 0.118151 prot_Q5EBJ0 [cytoplasm] => 10Z,13Z,16Z-Docosatriynoic Acid [cytoplasm]
   Genes: Fabp3

4829. HMR 0436
   10Z,13Z,16Z-Docosatriynoic Acid [extracellular] + 0.553403 prot_Q3TN26 [cytoplasm] => 10Z,13Z,16Z-Docosatriynoic Acid [cytoplasm]
   Genes: Slc27a1

4830. HMR 0436
   10Z,13Z,16Z-Docosatriynoic Acid [extracellular] + 0.125175 prot_A0A0G2JFB7 [cytoplasm] => 10Z,13Z,16Z-Docosatriynoic Acid [cytoplasm]
   Genes: Cd36

4831. HMR 0436
   10Z,13Z,16Z-Docosatriynoic Acid [extracellular] + 0.581747 prot_O88561 [cytoplasm] => 10Z,13Z,16Z-Docosatriynoic Acid [cytoplasm]
   Genes: Slc27a3

4832. HMR 0436
   10Z,13Z,16Z-Docosatriynoic Acid [extracellular] + 0.120599 prot_P55050 [cytoplasm] => 10Z,13Z,16Z-Docosatriynoic Acid [cytoplasm]
   Genes: Fabp2

4833. HMR 0436
   10Z,13Z,16Z-Docosatriynoic Acid [extracellular] + 0.113583 prot_P12710 [cytoplasm] => 10Z,13Z,16Z-Docosatriynoic Acid [cytoplasm]
   Genes: Fabp1

4834. HMR 0436
   10Z,13Z,16Z-Docosatriynoic Acid [extracellular] + 0.16437 prot_E9Q0H6 [cytoplasm] => 10Z,13Z,16Z-Docosatriynoic Acid [cytoplasm]
   Genes: Fabp7

4835. HMR 0436
   10Z,13Z,16Z-Docosatriynoic Acid [extracellular] + 0.11493 prot_Q3TLH6 [cytoplasm] => 10Z,13Z,16Z-Docosatriynoic Acid [cytoplasm]
   Genes: Fabp5

4836. HMR 0469
   Adenosine Triphosphate [cytoplasm] + Water [cytoplasm] + Phosphatidylethanolamine [cytoplasm] => Adenosine Diphosphate [cytoplasm] + Proton [cytoplasm] + Phosphatidylethanolamine [extracellular] + Orthophosphate [cytoplasm]

4837. Phosphatidylethanolamine flippase
   Adenosine Triphosphate [cytoplasm] + Water [cytoplasm] + Phosphatidylethanolamine [extracellular] + 17.0782 prot_E9Q4J5 [cytoplasm] => Adenosine Diphosphate [cytoplasm] + Proton [cytoplasm] + Phosphatidylethanolamine [cytoplasm] + Orthophosphate [cytoplasm]
   Genes: Atp8a1
   MetaNetX MNXR102477

4838. Phosphatidylethanolamine Transport (reversible)
   Phosphatidylethanolamine [cytoplasm] => Phosphatidylethanolamine [extracellular]
   MetaNetX MNXR102505

4839. Phosphatidylethanolamine flippase
   Adenosine Triphosphate [cytoplasm] + Water [cytoplasm] + Phosphatidylethanolamine [extracellular] + 28.5048 prot_A0A140LHF0 [cytoplasm] => Adenosine Diphosphate [cytoplasm] + Proton [cytoplasm] + Phosphatidylethanolamine [cytoplasm] + Orthophosphate [cytoplasm]
   Genes: Atp10a
   MetaNetX MNXR102477

4840. Phosphatidylethanolamine flippase
   Adenosine Triphosphate [cytoplasm] + Water [cytoplasm] + Phosphatidylethanolamine [extracellular] + 5.65575 prot_Q3TN75 [cytoplasm] => Adenosine Diphosphate [cytoplasm] + Proton [cytoplasm] + Phosphatidylethanolamine [cytoplasm] + Orthophosphate [cytoplasm]
   Genes: Abcb4
   MetaNetX MNXR102477

4841. Phosphatidylethanolamine Transport
   Phosphatidylethanolamine [extracellular] => Phosphatidylethanolamine [cytoplasm]
   MetaNetX MNXR102505

4842. HMR 7898
   Iinosine-5'-Triphosphate [cytoplasm] => Iinosine-5'-Triphosphate [extracellular]

4843. HMR 7898 (reversible)
   Iinosine-5'-Triphosphate [extracellular] => Iinosine-5'-Triphosphate [cytoplasm]

4844. HMR 7900
   Deoxyinosine-5'-Triphosphate [cytoplasm] => Deoxyinosine-5'-Triphosphate [extracellular]

4845. HMR 7900 (reversible)
   Deoxyinosine-5'-Triphosphate [extracellular] => Deoxyinosine-5'-Triphosphate [cytoplasm]

4846. HMR 7906
   Dihydroneopterin [cytoplasm] => Dihydroneopterin [extracellular]

4847. HMR 7906 (reversible)
   Dihydroneopterin [extracellular] => Dihydroneopterin [cytoplasm]

4848. HMR 8023
   Peptidyl-L-Lysine [cytoplasm] => Peptidyl-L-Lysine [extracellular]

4849. HMR 8023 (reversible)
   Peptidyl-L-Lysine [extracellular] => Peptidyl-L-Lysine [cytoplasm]

4850. HMR 8056
   Hydroxy Nifedipine [cytoplasm] => Hydroxy Nifedipine [extracellular]

4851. HMR 8056 (reversible)
   Hydroxy Nifedipine [extracellular] => Hydroxy Nifedipine [cytoplasm]

4852. HMR 8374
   Chitin [cytoplasm] => Chitin [extracellular]

4853. HMR 8374 (reversible)
   Chitin [extracellular] => Chitin [cytoplasm]

4854. HMR 8567
   Maltodecaose [cytoplasm] => Maltodecaose [extracellular]

4855. HMR 8567 (reversible)
   Maltodecaose [extracellular] => Maltodecaose [cytoplasm]

4856. HMR 9175
   Itaconic Acid [cytoplasm] => Itaconic Acid [extracellular]

4857. HMR 9175 (reversible)
   Itaconic Acid [extracellular] => Itaconic Acid [cytoplasm]

4858. HMR 9180
   D-Ornithine [cytoplasm] => D-Ornithine [extracellular]

4859. HMR 9180 (reversible)
   D-Ornithine [extracellular] => D-Ornithine [cytoplasm]

4860. Transport of Ornithine, Extracellular Space
   Proton [extracellular] + D-Ornithine [cytoplasm] => Proton [cytoplasm] + D-Ornithine [extracellular]

4861. Transport of Ornithine, Extracellular Space (reversible)
   Proton [cytoplasm] + D-Ornithine [extracellular] => Proton [extracellular] + D-Ornithine [cytoplasm]

4862. HMR 9184
   Adenosine-5'-Diphosphate-D-Mannose [cytoplasm] => Adenosine-5'-Diphosphate-D-Mannose [extracellular]

4863. HMR 9184 (reversible)
   Adenosine-5'-Diphosphate-D-Mannose [extracellular] => Adenosine-5'-Diphosphate-D-Mannose [cytoplasm]

4864. HMR 9185
   D-Ribulose [cytoplasm] => D-Ribulose [extracellular]

4865. HMR 9185 (reversible)
   D-Ribulose [extracellular] => D-Ribulose [cytoplasm]

4866. HMR 9187
   D-Glucose 1,6-Bisphosphate [cytoplasm] => D-Glucose 1,6-Bisphosphate [extracellular]

4867. HMR 9187 (reversible)
   D-Glucose 1,6-Bisphosphate [extracellular] => D-Glucose 1,6-Bisphosphate [cytoplasm]

4868. HMR 9188
   Hyodesoxycholic Acid [cytoplasm] => Hyodesoxycholic Acid [extracellular]

4869. HMR 9188 (reversible)
   Hyodesoxycholic Acid [extracellular] => Hyodesoxycholic Acid [cytoplasm]

4870. Bile salt transport (hyodeoxycholic acid)
   Hyodesoxycholic Acid [cytoplasm] => Hyodesoxycholic Acid [endoplasmic_reticulum]

4871. Bile salt transport (hyodeoxycholic acid) (reversible)
   Hyodesoxycholic Acid [endoplasmic_reticulum] => Hyodesoxycholic Acid [cytoplasm]

4872. HMR 9189
   Glycodeoxycholic Acid [cytoplasm] => Glycodeoxycholic Acid [extracellular]

4873. HMR 9189 (reversible)
   Glycodeoxycholic Acid [extracellular] => Glycodeoxycholic Acid [cytoplasm]

4874. HMR 9581
   Guanidine [cytoplasm] + 621.767 prot_A0A3B2W7B3 [cytoplasm] => Guanidine [extracellular]
   Genes: Slc22a3

4875. HMR 9581 (reversible)
   Guanidine [extracellular] + 621.767 prot_A0A3B2W7B3 [cytoplasm] => Guanidine [cytoplasm]
   Genes: Slc22a3

4876. HMR 9581
   Guanidine [cytoplasm] + 369.444 prot_A0A3B2WB35 [cytoplasm] => Guanidine [extracellular]
   Genes: Slc22a1

4877. HMR 9581 (reversible)
   Guanidine [extracellular] + 369.444 prot_A0A3B2WB35 [cytoplasm] => Guanidine [cytoplasm]
   Genes: Slc22a1

4878. HMR 9582
   Guanidine [extracellular] + Proton [extracellular] + 41.9573 prot_Q8K0H1 [cytoplasm] => Guanidine [cytoplasm] + Proton [cytoplasm]
   Genes: Slc47a1

4879. HMR 9582
   Guanidine [extracellular] + Proton [extracellular] + 93.2298 prot_Q3V050 [cytoplasm] => Guanidine [cytoplasm] + Proton [cytoplasm]
   Genes: Slc47a2

4880. HMR 9583
   Metformin [cytoplasm] + 116.049 prot_O70577 [cytoplasm] => Metformin [extracellular]
   Genes: Slc22a2

4881. HMR 9583 (reversible)
   Metformin [extracellular] + 116.049 prot_O70577 [cytoplasm] => Metformin [cytoplasm]
   Genes: Slc22a2

4882. HMR 9583
   Metformin [cytoplasm] + 337.445 prot_A0A3B2WB35 [cytoplasm] => Metformin [extracellular]
   Genes: Slc22a1

4883. HMR 9583 (reversible)
   Metformin [extracellular] + 337.445 prot_A0A3B2WB35 [cytoplasm] => Metformin [cytoplasm]
   Genes: Slc22a1

4884. HMR 9584
   Metformin [extracellular] + Proton [extracellular] + 31.7677 prot_Q8K0H1 [cytoplasm] => Metformin [cytoplasm] + Proton [cytoplasm]
   Genes: Slc47a1

4885. HMR 9584
   Metformin [extracellular] + Proton [extracellular] + 0.163481 prot_Q3V050 [cytoplasm] => Metformin [cytoplasm] + Proton [cytoplasm]
   Genes: Slc47a2

4886. HMR 9610
   Sodium [extracellular] + 4.22997 prot_Q9ES88 [cytoplasm] + Succinate [extracellular] => Sodium [cytoplasm] + Succinate [cytoplasm]
   Genes: Slc13a2

4887. Succinate transport via sodium symport (reversible)
   2 Sodium [cytoplasm] + 4.22997 prot_Q9ES88 [cytoplasm] + Succinate [cytoplasm] => 2 Sodium [extracellular] + Succinate [extracellular]
   Genes: Slc13a2
   MetaNetX MNXR104624

4888. Succinate transport via sodium symport
   2 Sodium [extracellular] + 4.22997 prot_Q9ES88 [cytoplasm] + Succinate [extracellular] => 2 Sodium [cytoplasm] + Succinate [cytoplasm]
   Genes: Slc13a2
   MetaNetX MNXR104624

4889. Succinate transport via sodium symport
   3 Sodium [extracellular] + 13.2038 prot_Q91Y63 [cytoplasm] + Succinate [extracellular] => 3 Sodium [cytoplasm] + Succinate [cytoplasm]
   Genes: Slc13a3
   MetaNetX MNXR104625

4890. HMR 9635
   Glycophosphatidylinositol (Gpi) Signal Sequence (C-Terminal Peptide) [cytoplasm] => Glycophosphatidylinositol (Gpi) Signal Sequence (C-Terminal Peptide) [extracellular]

4891. HMR 9635 (reversible)
   Glycophosphatidylinositol (Gpi) Signal Sequence (C-Terminal Peptide) [extracellular] => Glycophosphatidylinositol (Gpi) Signal Sequence (C-Terminal Peptide) [cytoplasm]

4892. HMR 9638
   4-Aminobutanal [cytoplasm] => 4-Aminobutanal [extracellular]

4893. HMR 9638 (reversible)
   4-Aminobutanal [extracellular] => 4-Aminobutanal [cytoplasm]

4894. HMR 9639
   Alloxan [cytoplasm] => Alloxan [extracellular]

4895. HMR 9639 (reversible)
   Alloxan [extracellular] => Alloxan [cytoplasm]

4896. HMR 9640
   Galactosyl Glucosyl Ceramide [cytoplasm] => Galactosyl Glucosyl Ceramide [extracellular]

4897. HMR 9640 (reversible)
   Galactosyl Glucosyl Ceramide [extracellular] => Galactosyl Glucosyl Ceramide [cytoplasm]

4898. HMR 9642
   Adenosine-5'-Diphosphate-D-Ribose 2-Phosphate [cytoplasm] => Adenosine-5'-Diphosphate-D-Ribose 2-Phosphate [extracellular]

4899. HMR 9642 (reversible)
   Adenosine-5'-Diphosphate-D-Ribose 2-Phosphate [extracellular] => Adenosine-5'-Diphosphate-D-Ribose 2-Phosphate [cytoplasm]

4900. HMR 9644
   (Gal)4 (Glc)1 (GlcNAc)3 (LFuc)2 (Cer)1 [cytoplasm] => (Gal)4 (Glc)1 (GlcNAc)3 (LFuc)2 (Cer)1 [extracellular]

4901. HMR 9644 (reversible)
   (Gal)4 (Glc)1 (GlcNAc)3 (LFuc)2 (Cer)1 [extracellular] => (Gal)4 (Glc)1 (GlcNAc)3 (LFuc)2 (Cer)1 [cytoplasm]

4902. HMR 9647
   V3(Neuac)2-Gb5Cer ((Gal)3 (GalNAc)1 (Glc)1 (Neu5Ac)2 (Cer)1) [cytoplasm] => V3(Neuac)2-Gb5Cer ((Gal)3 (GalNAc)1 (Glc)1 (Neu5Ac)2 (Cer)1) [extracellular]

4903. HMR 9647 (reversible)
   V3(Neuac)2-Gb5Cer ((Gal)3 (GalNAc)1 (Glc)1 (Neu5Ac)2 (Cer)1) [extracellular] => V3(Neuac)2-Gb5Cer ((Gal)3 (GalNAc)1 (Glc)1 (Neu5Ac)2 (Cer)1) [cytoplasm]

4904. HMR 9648
   ((N-Acetyl-D-Glucosaminyl)5-(Alpha-D-Mannosyl)2-Beta-D-Mannosyl-Diacetylchitobiosyl)-L-Asparagine (Protein) [cytoplasm] => ((N-Acetyl-D-Glucosaminyl)5-(Alpha-D-Mannosyl)2-Beta-D-Mannosyl-Diacetylchitobiosyl)-L-Asparagine (Protein) [extracellular]

4905. HMR 9648 (reversible)
   ((N-Acetyl-D-Glucosaminyl)5-(Alpha-D-Mannosyl)2-Beta-D-Mannosyl-Diacetylchitobiosyl)-L-Asparagine (Protein) [extracellular] => ((N-Acetyl-D-Glucosaminyl)5-(Alpha-D-Mannosyl)2-Beta-D-Mannosyl-Diacetylchitobiosyl)-L-Asparagine (Protein) [cytoplasm]

4906. HMR 9656
   4 Hydroxy Retinoic Acid [cytoplasm] => 4 Hydroxy Retinoic Acid [extracellular]

4907. HMR 9656 (reversible)
   4 Hydroxy Retinoic Acid [extracellular] => 4 Hydroxy Retinoic Acid [cytoplasm]

4908. HMR 9657
   2-Keto-3-Deoxy-D-Glycero-D-Galactononic Acid [cytoplasm] => 2-Keto-3-Deoxy-D-Glycero-D-Galactononic Acid [extracellular]

4909. HMR 9657 (reversible)
   2-Keto-3-Deoxy-D-Glycero-D-Galactononic Acid [extracellular] => 2-Keto-3-Deoxy-D-Glycero-D-Galactononic Acid [cytoplasm]

4910. HMR 9658
   M3Gacpail Prot Heparan Sulfate [cytoplasm] => M3Gacpail Prot Heparan Sulfate [extracellular]

4911. HMR 9658 (reversible)
   M3Gacpail Prot Heparan Sulfate [extracellular] => M3Gacpail Prot Heparan Sulfate [cytoplasm]

4912. HMR 9663
   ({[(mannosyl),(phosphoethanolaminyl)]-dimannosyl},{phosphoethanolaminyl})-mannosyl-glucosaminyl-acylphosphatidylinositol-Protein (M4B) [cytoplasm] => ({[(mannosyl),(phosphoethanolaminyl)]-dimannosyl},{phosphoethanolaminyl})-mannosyl-glucosaminyl-acylphosphatidylinositol-Protein (M4B) [extracellular]

4913. HMR 9663 (reversible)
   ({[(mannosyl),(phosphoethanolaminyl)]-dimannosyl},{phosphoethanolaminyl})-mannosyl-glucosaminyl-acylphosphatidylinositol-Protein (M4B) [extracellular] => ({[(mannosyl),(phosphoethanolaminyl)]-dimannosyl},{phosphoethanolaminyl})-mannosyl-glucosaminyl-acylphosphatidylinositol-Protein (M4B) [cytoplasm]

4914. Hydroxyphenylacetate transport via diffusion
   4-Hydroxyphenylacetate [cytoplasm] => 4-Hydroxyphenylacetate [extracellular]
   MetaNetX MNXR95054

4915. Hydroxyphenylacetate transport via diffusion (reversible)
   4-Hydroxyphenylacetate [extracellular] => 4-Hydroxyphenylacetate [cytoplasm]
   MetaNetX MNXR95054

4916. 3-(3-hydroxyphenyl)propionate transport via proton symport, reversible
   3-(3-Hydroxy-Phenyl)Propionate [extracellular] + Proton [extracellular] => 3-(3-Hydroxy-Phenyl)Propionate [cytoplasm] + Proton [cytoplasm]
   Rhea 28907, 28908; MetaNetX MNXR100696

4917. 3-(3-hydroxyphenyl)propionate transport via proton symport, reversible (reversible)
   3-(3-Hydroxy-Phenyl)Propionate [cytoplasm] + Proton [cytoplasm] => 3-(3-Hydroxy-Phenyl)Propionate [extracellular] + Proton [extracellular]
   Rhea 28907, 28908; MetaNetX MNXR100696

4918. Xenobiotic transport
   6 Alpha Hydroxy Taxol/ 6 Alpha Hydroxy Paclitaxel [extracellular] => 6 Alpha Hydroxy Taxol/ 6 Alpha Hydroxy Paclitaxel [cytoplasm]
   MetaNetX MNXR100742

4919. Xenobiotic transport (reversible)
   6 Alpha Hydroxy Taxol/ 6 Alpha Hydroxy Paclitaxel [cytoplasm] => 6 Alpha Hydroxy Taxol/ 6 Alpha Hydroxy Paclitaxel [extracellular]
   MetaNetX MNXR100742

4920. Transport of Hexanoate (N-C6:0), Extracellular
   Hexanoate (N-C6:0) [cytoplasm] => Hexanoate (N-C6:0) [extracellular]

4921. Transport of Hexanoate (N-C6:0), Extracellular (reversible)
   Hexanoate (N-C6:0) [extracellular] => Hexanoate (N-C6:0) [cytoplasm]

4922. Transport of Hexanoate, Cytosol
   Hexanoyl Coenzyme A (N-C6:0Coenzyme A) [cytoplasm] => Hexanoyl Coenzyme A (N-C6:0Coenzyme A) [extracellular]

4923. Transport of Hexanoate, Cytosol (reversible)
   Hexanoyl Coenzyme A (N-C6:0Coenzyme A) [extracellular] => Hexanoyl Coenzyme A (N-C6:0Coenzyme A) [cytoplasm]

4924. Hyocholic acid ABC bile acid transporter
   Adenosine Triphosphate [cytoplasm] + Water [cytoplasm] + Hyocholic acid; gamma-Muricholate [cytoplasm] + 0.641818 prot_Q9CVX4 [cytoplasm] => Adenosine Diphosphate [cytoplasm] + Proton [cytoplasm] + Hyocholic acid; gamma-Muricholate [extracellular] + Orthophosphate [cytoplasm]
   Genes: Abcc3

4925. Hyocholic acid transport via sodium cotransport
   Hyocholic acid; gamma-Muricholate [extracellular] + 2 Sodium [extracellular] + 1.0421 prot_A0A8V5KH54 [cytoplasm] => Hyocholic acid; gamma-Muricholate [cytoplasm] + 2 Sodium [cytoplasm]
   Genes: Slc10a1

4926. Hyocholic acid ABC bile acid transporter
   Adenosine Triphosphate [cytoplasm] + Water [cytoplasm] + Hyocholic acid; gamma-Muricholate [cytoplasm] + 0.252205 prot_Q9JL39 [cytoplasm] => Adenosine Diphosphate [cytoplasm] + Proton [cytoplasm] + Hyocholic acid; gamma-Muricholate [extracellular] + Orthophosphate [cytoplasm]
   Genes: Abcb11

4927. Hyocholic acid transport via sodium cotransport
   Hyocholic acid; gamma-Muricholate [extracellular] + 2 Sodium [extracellular] + 1.13912 prot_P70172 [cytoplasm] => Hyocholic acid; gamma-Muricholate [cytoplasm] + 2 Sodium [cytoplasm]
   Genes: Slc10a2

4928. Hyocholic acid ABC bile acid transporter
   Adenosine Triphosphate [cytoplasm] + Water [cytoplasm] + Hyocholic acid; gamma-Muricholate [cytoplasm] + 0.312993 prot_Q9JL42 [cytoplasm] => Adenosine Diphosphate [cytoplasm] + Proton [cytoplasm] + Hyocholic acid; gamma-Muricholate [extracellular] + Orthophosphate [cytoplasm]
   Genes: Abcc2

4929. Bile salt transport (hyocholic acid)
   Hyocholic acid; gamma-Muricholate [cytoplasm] => Hyocholic acid; gamma-Muricholate [endoplasmic_reticulum]

4930. Bile salt transport (hyocholic acid) (reversible)
   Hyocholic acid; gamma-Muricholate [endoplasmic_reticulum] => Hyocholic acid; gamma-Muricholate [cytoplasm]

4931. Hypoxanthine transport
   Hypoxanthine [extracellular] + 1.34553 prot_A0A494BAC3 [cytoplasm] => Hypoxanthine [cytoplasm]
   Genes: Slc29a2
   MetaNetX MNXR100749

4932. Hypoxanthine transport (reversible)
   Hypoxanthine [cytoplasm] + 1.34553 prot_A0A494BAC3 [cytoplasm] => Hypoxanthine [extracellular]
   Genes: Slc29a2
   MetaNetX MNXR100749

4933. Isochenodeoxycholic acid ABC bile acid transporter
   Adenosine Triphosphate [cytoplasm] + Water [cytoplasm] + Isochenodeoxycholic acid; 3beta,7alpha-Dihydroxy-5beta-cholanic acid [cytoplasm] + 86.4976 prot_Q9CVX4 [cytoplasm] => Adenosine Diphosphate [cytoplasm] + Proton [cytoplasm] + Isochenodeoxycholic acid; 3beta,7alpha-Dihydroxy-5beta-cholanic acid [extracellular] + Orthophosphate [cytoplasm]
   Genes: Abcc3

4934. Isochenodeoxycholic acid transport via sodium cotransport
   Isochenodeoxycholic acid; 3beta,7alpha-Dihydroxy-5beta-cholanic acid [extracellular] + 2 Sodium [extracellular] + 1.0421 prot_A0A8V5KH54 [cytoplasm] => Isochenodeoxycholic acid; 3beta,7alpha-Dihydroxy-5beta-cholanic acid [cytoplasm] + 2 Sodium [cytoplasm]
   Genes: Slc10a1

4935. Isochenodeoxycholic acid ABC bile acid transporter
   Adenosine Triphosphate [cytoplasm] + Water [cytoplasm] + Isochenodeoxycholic acid; 3beta,7alpha-Dihydroxy-5beta-cholanic acid [cytoplasm] + 33.9895 prot_Q9JL39 [cytoplasm] => Adenosine Diphosphate [cytoplasm] + Proton [cytoplasm] + Isochenodeoxycholic acid; 3beta,7alpha-Dihydroxy-5beta-cholanic acid [extracellular] + Orthophosphate [cytoplasm]
   Genes: Abcb11

4936. Isochenodeoxycholic acid transport via sodium cotransport
   Isochenodeoxycholic acid; 3beta,7alpha-Dihydroxy-5beta-cholanic acid [extracellular] + 2 Sodium [extracellular] + 1.13912 prot_P70172 [cytoplasm] => Isochenodeoxycholic acid; 3beta,7alpha-Dihydroxy-5beta-cholanic acid [cytoplasm] + 2 Sodium [cytoplasm]
   Genes: Slc10a2

4937. Isochenodeoxycholic acid ABC bile acid transporter
   Adenosine Triphosphate [cytoplasm] + Water [cytoplasm] + Isochenodeoxycholic acid; 3beta,7alpha-Dihydroxy-5beta-cholanic acid [cytoplasm] + 42.182 prot_Q9JL42 [cytoplasm] => Adenosine Diphosphate [cytoplasm] + Proton [cytoplasm] + Isochenodeoxycholic acid; 3beta,7alpha-Dihydroxy-5beta-cholanic acid [extracellular] + Orthophosphate [cytoplasm]
   Genes: Abcc2

4938. Isochenodeoxycholic acid ABC bile acid transporter
   Adenosine Triphosphate [cytoplasm] + Water [cytoplasm] + Isochenodeoxycholic acid; 3beta,7alpha-Dihydroxy-5beta-cholanic acid [cytoplasm] + 599.388 prot_E9Q236 [cytoplasm] => Adenosine Diphosphate [cytoplasm] + Proton [cytoplasm] + Isochenodeoxycholic acid; 3beta,7alpha-Dihydroxy-5beta-cholanic acid [extracellular] + Orthophosphate [cytoplasm]
   Genes: Abcc4

4939. Transport of Isocitrate
   Isocitric Acid [extracellular] => Isocitric Acid [cytoplasm]

4940. Transport of Isocitrate (reversible)
   Isocitric Acid [cytoplasm] => Isocitric Acid [extracellular]

4941. L-iduronate transport, extracellular
   L-Iduronate [extracellular] => L-Iduronate [cytoplasm]
   MetaNetX MNXR100805

4942. L-iduronate transport, extracellular (reversible)
   L-Iduronate [cytoplasm] => L-Iduronate [extracellular]
   MetaNetX MNXR100805

4943. Transport of IleArgIle, Extracellular
   Proton [extracellular] + Isoleucyl-Arginyl-Isoleucine [extracellular] + 5.99371 prot_Q14BA3 [cytoplasm] => Proton [cytoplasm] + Isoleucyl-Arginyl-Isoleucine [cytoplasm]
   Genes: Slc15a1

4944. Transport of IleArgIle, Extracellular (reversible)
   Proton [cytoplasm] + Isoleucyl-Arginyl-Isoleucine [cytoplasm] + 5.99371 prot_Q14BA3 [cytoplasm] => Proton [extracellular] + Isoleucyl-Arginyl-Isoleucine [extracellular]
   Genes: Slc15a1

4945. Transport of IleArgIle, Extracellular
   Proton [extracellular] + Isoleucyl-Arginyl-Isoleucine [extracellular] + 0.985345 prot_Q8VEK9 [cytoplasm] => Proton [cytoplasm] + Isoleucyl-Arginyl-Isoleucine [cytoplasm]
   Genes: Slc15a2

4946. Transport of IleArgIle, Extracellular (reversible)
   Proton [cytoplasm] + Isoleucyl-Arginyl-Isoleucine [cytoplasm] + 0.985345 prot_Q8VEK9 [cytoplasm] => Proton [extracellular] + Isoleucyl-Arginyl-Isoleucine [extracellular]
   Genes: Slc15a2

4947. Transport of IleAsnHis, Extracellular
   Proton [extracellular] + Isoleucyl-Asparaginyl-Histidine [extracellular] + 8.86697 prot_Q14BA3 [cytoplasm] => Proton [cytoplasm] + Isoleucyl-Asparaginyl-Histidine [cytoplasm]
   Genes: Slc15a1

4948. Transport of IleAsnHis, Extracellular (reversible)
   Proton [cytoplasm] + Isoleucyl-Asparaginyl-Histidine [cytoplasm] + 8.86697 prot_Q14BA3 [cytoplasm] => Proton [extracellular] + Isoleucyl-Asparaginyl-Histidine [extracellular]
   Genes: Slc15a1

4949. Transport of IleAsnHis, Extracellular
   Proton [extracellular] + Isoleucyl-Asparaginyl-Histidine [extracellular] + 1.6982 prot_Q8VEK9 [cytoplasm] => Proton [cytoplasm] + Isoleucyl-Asparaginyl-Histidine [cytoplasm]
   Genes: Slc15a2

4950. Transport of IleAsnHis, Extracellular (reversible)
   Proton [cytoplasm] + Isoleucyl-Asparaginyl-Histidine [cytoplasm] + 1.6982 prot_Q8VEK9 [cytoplasm] => Proton [extracellular] + Isoleucyl-Asparaginyl-Histidine [extracellular]
   Genes: Slc15a2

4951. Transport of IleAsp, Extracellular
   Proton [extracellular] + Isolecyl-Aspartate [extracellular] + 2.34673 prot_Q14BA3 [cytoplasm] => Proton [cytoplasm] + Isolecyl-Aspartate [cytoplasm]
   Genes: Slc15a1

4952. Transport of IleAsp, Extracellular (reversible)
   Proton [cytoplasm] + Isolecyl-Aspartate [cytoplasm] + 2.34673 prot_Q14BA3 [cytoplasm] => Proton [extracellular] + Isolecyl-Aspartate [extracellular]
   Genes: Slc15a1

4953. Transport of IleAsp, Extracellular
   Proton [extracellular] + Isolecyl-Aspartate [extracellular] + 0.81107 prot_Q8VEK9 [cytoplasm] => Proton [cytoplasm] + Isolecyl-Aspartate [cytoplasm]
   Genes: Slc15a2

4954. Transport of IleAsp, Extracellular (reversible)
   Proton [cytoplasm] + Isolecyl-Aspartate [cytoplasm] + 0.81107 prot_Q8VEK9 [cytoplasm] => Proton [extracellular] + Isolecyl-Aspartate [extracellular]
   Genes: Slc15a2

4955. Transport of IleGlnGlu, Extracellular
   Proton [extracellular] + Isolecyl-Glutaminyl-Glutamate [extracellular] + 2.34673 prot_Q14BA3 [cytoplasm] => Proton [cytoplasm] + Isolecyl-Glutaminyl-Glutamate [cytoplasm]
   Genes: Slc15a1

4956. Transport of IleGlnGlu, Extracellular (reversible)
   Proton [cytoplasm] + Isolecyl-Glutaminyl-Glutamate [cytoplasm] + 2.34673 prot_Q14BA3 [cytoplasm] => Proton [extracellular] + Isolecyl-Glutaminyl-Glutamate [extracellular]
   Genes: Slc15a1

4957. Transport of IleGlnGlu, Extracellular
   Proton [extracellular] + Isolecyl-Glutaminyl-Glutamate [extracellular] + 0.81107 prot_Q8VEK9 [cytoplasm] => Proton [cytoplasm] + Isolecyl-Glutaminyl-Glutamate [cytoplasm]
   Genes: Slc15a2

4958. Transport of IleGlnGlu, Extracellular (reversible)
   Proton [cytoplasm] + Isolecyl-Glutaminyl-Glutamate [cytoplasm] + 0.81107 prot_Q8VEK9 [cytoplasm] => Proton [extracellular] + Isolecyl-Glutaminyl-Glutamate [extracellular]
   Genes: Slc15a2

4959. Transport of IleGlyArg, Extracellular
   Proton [extracellular] + Isolecyl-Glycyl-Arginine [extracellular] + 2.34673 prot_Q14BA3 [cytoplasm] => Proton [cytoplasm] + Isolecyl-Glycyl-Arginine [cytoplasm]
   Genes: Slc15a1

4960. Transport of IleGlyArg, Extracellular (reversible)
   Proton [cytoplasm] + Isolecyl-Glycyl-Arginine [cytoplasm] + 2.34673 prot_Q14BA3 [cytoplasm] => Proton [extracellular] + Isolecyl-Glycyl-Arginine [extracellular]
   Genes: Slc15a1

4961. Transport of IleGlyArg, Extracellular
   Proton [extracellular] + Isolecyl-Glycyl-Arginine [extracellular] + 0.81107 prot_Q8VEK9 [cytoplasm] => Proton [cytoplasm] + Isolecyl-Glycyl-Arginine [cytoplasm]
   Genes: Slc15a2

4962. Transport of IleGlyArg, Extracellular (reversible)
   Proton [cytoplasm] + Isolecyl-Glycyl-Arginine [cytoplasm] + 0.81107 prot_Q8VEK9 [cytoplasm] => Proton [extracellular] + Isolecyl-Glycyl-Arginine [extracellular]
   Genes: Slc15a2

4963. Transport of IleProLys, Extracellular
   Proton [extracellular] + Isolecyl-Prolyl-Lysine [extracellular] + 2.34673 prot_Q14BA3 [cytoplasm] => Proton [cytoplasm] + Isolecyl-Prolyl-Lysine [cytoplasm]
   Genes: Slc15a1

4964. Transport of IleProLys, Extracellular (reversible)
   Proton [cytoplasm] + Isolecyl-Prolyl-Lysine [cytoplasm] + 2.34673 prot_Q14BA3 [cytoplasm] => Proton [extracellular] + Isolecyl-Prolyl-Lysine [extracellular]
   Genes: Slc15a1

4965. Transport of IleProLys, Extracellular
   Proton [extracellular] + Isolecyl-Prolyl-Lysine [extracellular] + 0.81107 prot_Q8VEK9 [cytoplasm] => Proton [cytoplasm] + Isolecyl-Prolyl-Lysine [cytoplasm]
   Genes: Slc15a2

4966. Transport of IleProLys, Extracellular (reversible)
   Proton [cytoplasm] + Isolecyl-Prolyl-Lysine [cytoplasm] + 0.81107 prot_Q8VEK9 [cytoplasm] => Proton [extracellular] + Isolecyl-Prolyl-Lysine [extracellular]
   Genes: Slc15a2